Transport in Ruminococcus sp. CAG:563 (metagenomic species pangenome msp_0708)
Subsystem of Gut microbiome atlas model msp_0708, a genome-scale metabolic model of Ruminococcus sp. CAG:563 (metagenomic species pangenome msp_0708). It holds 158 reactions.
The model file names no subsystems; reactions are grouped by the subsystem or pathway that their identifiers have in BiGG, VMH, KEGG or MetaCyc, so a group may be only a fragment of its pathway.

- Cl- [boundary] ⇌ Cl- [cytosol]. t_Cl, no gene assigned.
- Sulfate [boundary] ⇌ Sulfate [cytosol]. t_Sulfate, no gene assigned.
- Cu2+ [boundary] ⇌ Cu2+ [cytosol]. t_Cu2+, no gene assigned.
- Mg [boundary] ⇌ Mg [cytosol]. t_Mg, no gene assigned.
- Ca2+ [boundary] ⇌ Ca2+ [cytosol]. t_Ca2+, no gene assigned.
- NH3 [boundary] ⇌ NH3 [cytosol]. t_NH3, no gene assigned.
- H2O [boundary] ⇌ H2O [cytosol]. t_H2O, no gene assigned.
- Biomass [boundary] ⇌ Biomass [cytosol]. t_Biomass, no gene assigned.
- Butyrate [boundary] ⇌ Butyrate [cytosol]. t_Butyrate, no gene assigned.
- D-Lactate [boundary] ⇌ D-Lactate [cytosol]. t_D-Lactate, no gene assigned.
- Ethanol [boundary] ⇌ Ethanol [cytosol]. t_Ethanol, no gene assigned.
- Formate [boundary] ⇌ Formate [cytosol]. t_Formate, no gene assigned.
- H2 [boundary] ⇌ H2 [cytosol]. t_H2, no gene assigned.
- L-Lactate [boundary] ⇌ L-Lactate [cytosol]. t_L-Lactate, no gene assigned.
- Nitrite [boundary] ⇌ Nitrite [cytosol]. t_Nitrite, no gene assigned.
- Phosphate [boundary] ⇌ Phosphate [cytosol]. t_Phosphate, no gene assigned.
- Propionate [boundary] ⇌ Propionate [cytosol]. t_Propionate, no gene assigned.
- O2 [boundary] ⇌ O2 [cytosol]. t_O2, no gene assigned.
- D-Glucose [boundary] ⇌ D-Glucose [cytosol]. t_D-Glucose, no gene assigned.
- CO2 [boundary] ⇌ CO2 [cytosol]. t_CO2, no gene assigned.
- Acetate [boundary] ⇌ Acetate [cytosol]. t_Acetate, no gene assigned.
- Succinate [boundary] ⇌ Succinate [cytosol]. t_Succinate, no gene assigned.
- H2S [boundary] ⇌ H2S [cytosol]. t_H2S, no gene assigned.
- Fe2+ [boundary] ⇌ Fe2+ [cytosol]. t_Fe2, no gene assigned.
- fe3 [boundary] ⇌ fe3 [cytosol]. t_fe3, no gene assigned.
- Acetaldehyde [boundary] ⇌ Acetaldehyde [cytosol]. t_Acetaldehyde, no gene assigned.
- Adenosine [boundary] ⇌ Adenosine [cytosol]. t_Adenosine, no gene assigned.
- AMP [boundary] ⇌ AMP [cytosol]. t_AMP, no gene assigned.
- Amylotriose [boundary] ⇌ Amylotriose [cytosol]. t_Amylotriose, no gene assigned.
- BIOT [boundary] ⇌ BIOT [cytosol]. t_BIOT, no gene assigned.
- Choline [boundary] ⇌ Choline [cytosol]. t_Choline, no gene assigned.
- Cytidine [boundary] ⇌ Cytidine [cytosol]. t_Cytidine, no gene assigned.
- Cytosine [boundary] ⇌ Cytosine [cytosol]. t_Cytosine, no gene assigned.
- D-Alanine [boundary] ⇌ D-Alanine [cytosol]. t_DAlanine, no gene assigned.
- Deoxyadenosine [boundary] ⇌ Deoxyadenosine [cytosol]. t_Deoxyadenosine, no gene assigned.
- Deoxycytidine [boundary] ⇌ Deoxycytidine [cytosol]. t_Deoxycytidine, no gene assigned.
- Deoxyguanosine [boundary] ⇌ Deoxyguanosine [cytosol]. t_Deoxyguanosine, no gene assigned.
- Deoxyinosine [boundary] ⇌ Deoxyinosine [cytosol]. t_Deoxyinosine, no gene assigned.
- Deoxyuridine [boundary] ⇌ Deoxyuridine [cytosol]. t_Deoxyuridine, no gene assigned.
- D-Ribose [boundary] ⇌ D-Ribose [cytosol]. t_DRibose, no gene assigned.
- GLUM [boundary] ⇌ GLUM [cytosol]. t_GLUM, no gene assigned.
- Glycerol [boundary] ⇌ Glycerol [cytosol]. t_Glycerol, no gene assigned.
- GSH [boundary] ⇌ GSH [cytosol]. t_GSH, no gene assigned.
- Guanine [boundary] ⇌ Guanine [cytosol]. t_Guanine, no gene assigned.
- H2S2O3 [boundary] ⇌ H2S2O3 [cytosol]. t_H2S2O3, no gene assigned.
- Heme [boundary] ⇌ Heme [cytosol]. t_Heme, no gene assigned.
- Homocysteine [boundary] ⇌ Homocysteine [cytosol]. t_Homocysteine, no gene assigned.
- HYXN [boundary] ⇌ HYXN [cytosol]. t_HYXN, no gene assigned.
- Inosine [boundary] ⇌ Inosine [cytosol]. t_Inosine, no gene assigned.
- LACT [boundary] ⇌ LACT [cytosol]. t_LACT, no gene assigned.
- L-Alanine [boundary] ⇌ L-Alanine [cytosol]. t_LAlanine, no gene assigned.
- L-Arabinose [boundary] ⇌ L-Arabinose [cytosol]. t_LArabinose, no gene assigned.
- L-Arginine [boundary] ⇌ L-Arginine [cytosol]. t_LArginine, no gene assigned.
- L-Asparagine [boundary] ⇌ L-Asparagine [cytosol]. t_LAsparagine, no gene assigned.
- L-Aspartate [boundary] ⇌ L-Aspartate [cytosol]. t_LAspartate, no gene assigned.
- L-Cysteine [boundary] ⇌ L-Cysteine [cytosol]. t_LCysteine, no gene assigned.
- L-Glutamate [boundary] ⇌ L-Glutamate [cytosol]. t_LGlutamate, no gene assigned.
- L-Glutamine [boundary] ⇌ L-Glutamine [cytosol]. t_LGlutamine, no gene assigned.
- L-Histidine [boundary] ⇌ L-Histidine [cytosol]. t_LHistidine, no gene assigned.
- L-Inositol [boundary] ⇌ L-Inositol [cytosol]. t_LInositol, no gene assigned.
- L-Isoleucine [boundary] ⇌ L-Isoleucine [cytosol]. t_LIsoleucine, no gene assigned.
- L-Leucine [boundary] ⇌ L-Leucine [cytosol]. t_LLeucine, no gene assigned.
- L-Lysine [boundary] ⇌ L-Lysine [cytosol]. t_LLysine, no gene assigned.
- L-Methionine [boundary] ⇌ L-Methionine [cytosol]. t_LMethionine, no gene assigned.
- L-Phenylalanine [boundary] ⇌ L-Phenylalanine [cytosol]. t_LPhenylalanine, no gene assigned.
- L-Threonine [boundary] ⇌ L-Threonine [cytosol]. t_LThreonine, no gene assigned.
- L-Tryptophan [boundary] ⇌ L-Tryptophan [cytosol]. t_LTryptophan, no gene assigned.
- L-Tyrosine [boundary] ⇌ L-Tyrosine [cytosol]. t_LTyrosine, no gene assigned.
- L-Valine [boundary] ⇌ L-Valine [cytosol]. t_LValine, no gene assigned.
- Maltose [boundary] ⇌ Maltose [cytosol]. t_Maltose, no gene assigned.
- Niacin [boundary] ⇌ Niacin [cytosol]. t_Niacin, no gene assigned.
- Ornithine [boundary] ⇌ Ornithine [cytosol]. t_Ornithine, no gene assigned.
- PPi [boundary] ⇌ PPi [cytosol]. t_PPi, no gene assigned.
- Pyridoxol [boundary] ⇌ Pyridoxol [cytosol]. t_Pyridoxol, no gene assigned.
- XAN [boundary] ⇌ XAN [cytosol]. t_XAN, no gene assigned.
- 1,3-Propanediol [boundary] ⇌ 1,3-Propanediol [cytosol]. t_1,3Propanediol, no gene assigned.
- 5'-Deoxyadenosine [boundary] ⇌ 5'-Deoxyadenosine [cytosol]. t_5Deoxyadenosine, no gene assigned.
- Acetoacetate [boundary] ⇌ Acetoacetate [cytosol]. t_Acetoacetate, no gene assigned.
- BET [boundary] ⇌ BET [cytosol]. t_BET, no gene assigned.
- Citrate [boundary] ⇌ Citrate [cytosol]. t_Citrate, no gene assigned.
- Cys-Gly [boundary] ⇌ Cys-Gly [cytosol]. t_CysGly, no gene assigned.
- Glycine [boundary] ⇌ Glycine [cytosol]. t_Glycine, no gene assigned.
- Glycolaldehyde [boundary] ⇌ Glycolaldehyde [cytosol]. t_Glycolaldehyde, no gene assigned.
- L-Proline [boundary] ⇌ L-Proline [cytosol]. t_LProline, no gene assigned.
- Maltohexaose [boundary] ⇌ Maltohexaose [cytosol]. t_Maltohexaose, no gene assigned.
- Methanol [boundary] ⇌ Methanol [cytosol]. t_Methanol, no gene assigned.
- N-Acetyl-D-glucosamine [boundary] ⇌ N-Acetyl-D-glucosamine [cytosol]. t_NAcetylDglucosamine, no gene assigned.
- PM [boundary] ⇌ PM [cytosol]. t_PM, no gene assigned.
- Putrescine [boundary] ⇌ Putrescine [cytosol]. t_Putrescine, no gene assigned.
- Pyridoxal [boundary] ⇌ Pyridoxal [cytosol]. t_Pyridoxal, no gene assigned.
- Riboflavin [boundary] ⇌ Riboflavin [cytosol]. t_Riboflavin, no gene assigned.
- Sorbitol [boundary] ⇌ Sorbitol [cytosol]. t_Sorbitol, no gene assigned.
- Spermidine [boundary] ⇌ Spermidine [cytosol]. t_Spermidine, no gene assigned.
- Sucrose [boundary] ⇌ Sucrose [cytosol]. t_Sucrose, no gene assigned.
- Taurine [boundary] ⇌ Taurine [cytosol]. t_Taurine, no gene assigned.
- Thiamin [boundary] ⇌ Thiamin [cytosol]. t_Thiamin, no gene assigned.
- Thymidine [boundary] ⇌ Thymidine [cytosol]. t_Thymidine, no gene assigned.
- Thyminose [boundary] ⇌ Thyminose [cytosol]. t_Thyminose, no gene assigned.
- TRHL [boundary] ⇌ TRHL [cytosol]. t_TRHL, no gene assigned.
- Uracil [boundary] ⇌ Uracil [cytosol]. t_Uracil, no gene assigned.
- Uridine [boundary] ⇌ Uridine [cytosol]. t_Uridine, no gene assigned.
- Mn2+ [boundary] ⇌ Mn2+ [cytosol]. t_Mn2+, no gene assigned.
- Formaldehyde [boundary] ⇌ Formaldehyde [cytosol]. t_Formaldehyde, no gene assigned.
- Fumarate [boundary] ⇌ Fumarate [cytosol]. t_Fumarate, no gene assigned.
- Oxidized glutathione [boundary] ⇌ Oxidized glutathione [cytosol]. t_Oxidized glutathione, no gene assigned.
- Adenine [boundary] ⇌ Adenine [cytosol]. t_Adenine, no gene assigned.
- Nicotinamide [boundary] ⇌ Nicotinamide [cytosol]. t_Nicotinamide, no gene assigned.
- Co2+ [boundary] ⇌ Co2+ [cytosol]. t_Co2+, no gene assigned.
- D-Arabinose [boundary] ⇌ D-Arabinose [cytosol]. t_D-Arabinose, no gene assigned.
- D-Glutamate [boundary] ⇌ D-Glutamate [cytosol]. t_D-Glutamate, no gene assigned.
- Chorismate [boundary] ⇌ Chorismate [cytosol]. t_Chorismate, no gene assigned.
- Folate [boundary] ⇌ Folate [cytosol]. t_Folate, no gene assigned.
- N-Acetyl-D-mannosamine [boundary] ⇌ N-Acetyl-D-mannosamine [cytosol]. t_N-Acetyl-D-mannosamine, no gene assigned.
- Siroheme [boundary] ⇌ Siroheme [cytosol]. t_Siroheme, no gene assigned.
- Selenate [boundary] ⇌ Selenate [cytosol]. t_Selenate, no gene assigned.
- Menaquinone 7 [boundary] ⇌ Menaquinone 7 [cytosol]. t_Menaquinone 7, no gene assigned.
- NADH [cytosol] + 5 H+ [cytosol] + Menaquinone 7 [cytosol] → NAD [cytosol] + mql7 [cytosol] + 4 H+ [extracellularC]. NADH dehydrogenase (menaquinone-7 & 4 protons) (EC 1.6.5.3), no gene assigned.
- NADH [cytosol] + 3 H+ [cytosol] + Menaquinone 7 [cytosol] → NAD [cytosol] + mql7 [cytosol] + 2 H+ [extracellularC]. NADH dehydrogenase (Menaquinone 7 & 2 protons), no gene assigned.
- 2-Demethylmenaquinone 8 [boundary] ⇌ 2-Demethylmenaquinone 8 [cytosol]. t_2-Demethylmenaquinone 8, no gene assigned.
- NADH [cytosol] + 2-Demethylmenaquinone 8 [cytosol] + H+ [extracellularC] → NAD [cytosol] + 2-Demethylmenaquinol 8 [cytosol]. NADH dehydrogenase (demethylmenaquinone-8 & 3 protons) (periplasm) (EC 1.6.5.3), no gene assigned.
- NADH [cytosol] + 3.8 H+ [cytosol] + 2-Demethylmenaquinone 8 [cytosol] → NAD [cytosol] + 2-Demethylmenaquinol 8 [cytosol] + 2.8 H+ [extracellularC]. NADH dehydrogenase (demethylmenaquinone-8 & 2.8 protons) (EC 1.6.5.3), no gene assigned.
- Menaquinone 8 [boundary] ⇌ Menaquinone 8 [cytosol]. t_Menaquinone 8, no gene assigned.
- NADH [cytosol] + 4 H+ [cytosol] + Menaquinone 8 [cytosol] → NAD [cytosol] + Menaquinol 8 [cytosol] + 3 H+ [extracellularC]. NADH dehydrogenase (menaquinone-8 & 3 protons) (periplasm) (EC 1.6.5.3), no gene assigned.
- NADH [cytosol] + 3 H+ [cytosol] + Menaquinone 8 [cytosol] → NAD [cytosol] + Menaquinol 8 [cytosol] + 2 H+ [extracellularC]. NADH dehydrogenase (menaquinone-8 & 2 protons) (EC 1.6.5.3), no gene assigned.
- Ubiquinone-8 [boundary] ⇌ Ubiquinone-8 [cytosol]. t_Ubiquinone-8, no gene assigned.
- 2-Oxobutyrate [boundary] ⇌ 2-Oxobutyrate [cytosol]. t_2-Oxobutyrate, no gene assigned.
- 3MOP [boundary] ⇌ 3MOP [cytosol]. t_3MOP, no gene assigned.
- ABEE [boundary] ⇌ ABEE [cytosol]. t_ABEE, no gene assigned.
- Neu5Ac [boundary] ⇌ Neu5Ac [cytosol]. t_Neu5Ac, no gene assigned.
- Glycerol-3-phosphate [boundary] ⇌ Glycerol-3-phosphate [cytosol]. t_Glycerol-3-phosphate, no gene assigned.
- H+ [boundary] ⇌ H+ [cytosol]. t_H+, no gene assigned.
- indol [boundary] ⇌ indol [cytosol]. t_indol, no gene assigned.
- Nicotinamide ribonucleotide [boundary] ⇌ Nicotinamide ribonucleotide [cytosol]. t_Nicotinamide ribonucleotide, no gene assigned.
- PAN [boundary] ⇌ PAN [cytosol]. t_PAN, no gene assigned.
- Pyridoxal phosphate [boundary] ⇌ Pyridoxal phosphate [cytosol]. t_Pyridoxal phosphate, no gene assigned.
- Zn2+ [boundary] ⇌ Zn2+ [cytosol]. t_Zn2+, no gene assigned.
- 1,2-Diacyl-sn-glycerol dioctadecanoyl [boundary] ⇌ 1,2-Diacyl-sn-glycerol dioctadecanoyl [cytosol]. t_1,2-Diacyl-sn-glycerol dioctadecanoyl, no gene assigned.
- meso-2,6-Diaminopimelate [boundary] ⇌ meso-2,6-Diaminopimelate [cytosol]. t_meso-2,6-Diaminopimelate, no gene assigned.
- L-Serine [boundary] ⇌ L-Serine [cytosol]. t_L-Serine, no gene assigned.
- D-Fructose [boundary] ⇌ D-Fructose [cytosol]. t_D-Fructose, no gene assigned.
- D-Mannose [boundary] ⇌ D-Mannose [cytosol]. t_D-Mannose, no gene assigned.
- L-Rhamnose [boundary] ⇌ L-Rhamnose [cytosol]. t_L-Rhamnose, no gene assigned.
- beta D-Galactose [boundary] ⇌ beta D-Galactose [cytosol]. t_beta D-Galactose, no gene assigned.
- L-Fucose [boundary] ⇌ L-Fucose [cytosol]. t_L-Fucose, no gene assigned.
- Arabinan [boundary] ⇌ Arabinan [cytosol]. t_Arabinan, no gene assigned.
- Starch [boundary] ⇌ Starch [cytosol]. t_Starch, no gene assigned.
- octanoate [boundary] ⇌ octanoate [cytosol]. t_octanoate, no gene assigned.
- Melibiose [boundary] ⇌ Melibiose [cytosol]. t_Melibiose, no gene assigned.
- Amylose [boundary] ⇌ Amylose [cytosol]. t_Amylose, no gene assigned.
- Melitose [boundary] ⇌ Melitose [cytosol]. t_Raffinose_Melitose, no gene assigned.
- Isovaleric acid [boundary] ⇌ Isovaleric acid [cytosol]. t_Isovaleric_acid, no gene assigned.
- H2O2 [boundary] ⇌ H2O2 [cytosol]. t_H2O2, no gene assigned.
- NADH [cytosol] + 4 H+ [cytosol] + Ubiquinone-8 [cytosol] → NAD [cytosol] + Ubiquinol-8 [cytosol] + 3 H+ [extracellularC]. NADH dehydrogenase (ubiquinone-8 & 3 protons) (periplasm) (EC 1.6.5.3), no gene assigned.
- QH2 [cytosol] → Q [cytosol] + 2 H+ [extracellularC]. NADH:ubiquinone oxidoreductase (EC 1.6.5.3, 1.6.99.3), no gene assigned.
- NADH [cytosol] + 5 H+ [cytosol] + Ubiquinone-8 [cytosol] → NAD [cytosol] + Ubiquinol-8 [cytosol] + 4 H+ [extracellularC]. NADH dehydrogenase (ubiquinone-8 & 4 protons) (EC 1.6.5.3), no gene assigned.
- NADH [cytosol] + 5 H+ [cytosol] + methylmenaquinone 7 [cytosol] → NAD [cytosol] + methymenaquinol 7 [cytosol] + 4 H+ [extracellularC]. NADH dehydrogenase (methylmenaquinone-7 & 4 protons) (EC 1.6.5.3), no gene assigned.
- NADH [cytosol] + 4.5 H+ [cytosol] + Ubiquinone-8 [cytosol] → NAD [cytosol] + Ubiquinol-8 [cytosol] + 3.5 H+ [extracellularC]. NADH dehydrogenase (ubiquinone-8 & 3.5 protons) (EC 1.6.5.3), no gene assigned.
- Sulfite [boundary] ⇌ Sulfite [cytosol]. t_Sulfite, no gene assigned.